One subsystem of Path2Models BMID000000142235, a genome-scale metabolic model of Escherichia coli (strain B / BL21-DE3): 1 reaction and 4 genes.
The model assigns no subsystems; reactions are grouped by the KEGG pathway of their KEGG reaction, so a group may be only a fragment of its pathway. Arrows are two-way because the pipeline did not curate directions.

reaction | equation | compartment | EC | gene rule | PMID
dTDPglucose 4,6-hydro-lyase | H2O + dTDP-4-dehydro-6-deoxy-alpha-D-glucose <-> dTDP-alpha-D-glucose | intracellular | 4.2.1.46 | B21_01936 or B21_03615 or MetaCyc_GIYE_1970_MONOMER or MetaCyc_GIYE_3693_MONOMER | -

Subsystem: Biosynthesis of vancomycin group antibiotics